AGORA2 Enterococcus faecium UAA1019: Reactions with no subsystem
Organism: Enterococcus faecium UAA1019
6 reactions and 6 genes.

reaction | equation | compartment | EC | gene rule | PMID
ATPS4: ATP synthase (four protons for one ATP) | ADP [cytosol] + 4 H+ [extracellular space] + phosphate [cytosol] → ATP [cytosol] + H2O [cytosol] + 3 H+ [cytosol] | several | 3.6.3.14 | unknown gene and U9Q_RS11075 and U9Q_RS11080 and unknown gene and U9Q_RS11095 and unknown gene and U9Q_RS11085 and unknown gene and U9Q_RS11090 | -
FRDO: frdo | Reduced ferredoxin + NADP+ → Oxidized ferredoxin + H+ + NADPH | cytosol | 1.18.1.2 | - | -
NADH10: NADH dehydrogenase (menaquinone-8 & 0 protons) | H+ + Menaquinone 8 + NADH → Menaquinol 8 + NAD+ | cytosol | 1.6.5.3 | U9Q_RS17790 | -
NADH5: NADH dehydrogenase (ubiquinone-8 ) | H+ + NADH + Ubiquinone-8 → NAD+ + Ubiquinol-8 | cytosol | 1.6.5.3 | U9Q_RS17790 | -
NADH9: NADH dehydrogenase (demethylmenaquinone-8 & 0 protons) | 2-Demethylmenaquinone 8 + H+ + NADH → 2-Demethylmenaquinol 8 + NAD+ | cytosol | 1.6.5.3 | U9Q_RS17790 | -
bio1 | 0.0079397 10-Formyltetrahydrofolate + 0.0079397 2-Demethylmenaquinone 8 + 0.0079397 5-Methyltetrahydrofolate + 0.0079397 acyl carrier protein + 0.0018061 Peptidoglycan polymer (n subunits) + 0.0079397 Adenosylcobalamin + 0.0018061 Anteisoheptadecanoyllipoteichoic acid (n=24), linked, unsubstituted + 0.0018061 Anteisoheptadecanoyllipoteichoic acid (n=24), linked, N-acetyl-D-glucosamine + 0.0018061 Anteisoheptadecanoyllipoteichoic acid (n=24), linked, D-alanine substituted + 0.0018061 Anteisoheptadecanoyllipoteichoic acid (n=24), linked, glucose substituted + 0.26756 L-alanine + 0.0079397 S-Adenosyl-L-methionine + 0.1934 L-arginine + 0.14833 L-asparagine + 0.14833 L-aspartate + 41.2914 ATP + 0.0079397 calcium(2+) + 0.0079397 Chloride + 0.0085871 cardiolipin (tetraoctadecanoyl, n-C18:0) + 0.0085871 cardiolipin (14-methyl-hexadecanoyl, anteiso-C17) + 0.0085871 cardiolipin (15-methyl-hexadecanoyl, iso-C17) + 0.0079397 CoA + 0.0079397 Co2+ + 0.026124 CTP + 0.0079397 Cu2+ + 0.056954 L-cysteine + 0.016475 dATP + 0.010401 dCTP + 0.010401 dGTP + DNA replication + 0.016475 dTTP + 0.0079397 FAD + 0.0079397 Fe2+ + 0.0079397 Fe3+ + 0.261 L-glutamine + 0.261 L-glutamate + 0.40933 Glycine + 0.0018061 glycerol teichoic acid (n=45), linked, unsubstituted + 0.0018061 glycerol teichoic acid (n=45), linked, D-ala substituted + 0.0018061 glycerol teichoic acid (n=45), linked, glucose substituted + 0.0079397 Reduced glutathione + 0.042403 GTP + 41.257 H+ + 0.081948 L-histidine + 0.0018061 Isoheptadecanoyllipoteichoic acid (n=24), linked, unsubstituted + 0.0018061 Isoheptadecanoyllipoteichoic acid (n=24), linked, N-acetyl-D-glucosamine + 0.0018061 Isoheptadecanoyllipoteichoic acid (n=24), linked, D-alanine substituted + 0.0018061 Isoheptadecanoyllipoteichoic acid (n=24), linked, glucose substituted + 0.27043 L-isoleucine + 0.0079397 potassium + 0.34746 L-leucine + 0.3237 L-lysine + 0.1135 L-methionine + 0.0079397 magnesium + 0.0079397 Mn2+ + 0.0079397 Menaquinone 8 + 0.0079397 NAD+ + 0.0079397 NADP+ + 0.0085871 phosphatidylethanolamine (dioctadecanoyl, n-C18:0) + 0.0085871 Phosphatidylethanolamine (14-methyl-hexadecanoyl, anteiso-C17) + 0.0085871 Phosphatidylethanolamine (15-methyl-hexadecanoyl, iso-C17) + 0.0085871 Phosphatidylglycerol (dioctadecanoyl, n-C18:0) + 0.0085871 Phosphatidylglycerol (14-methyl-hexadecanoyl, anteiso-C17) + 0.0085871 Phosphatidylglycerol (15-methyl-hexadecanoyl, iso-C17) + 0.17619 L-phenylalanine + 0.0079397 Protoheme + 0.16103 L-proline + Protein biosynthesis + 0.0079397 Putrescine + 0.0079397 Pyridoxal 5-phosphate + 0.0079397 Ubiquinone-8 + 0.0079397 Riboflavin + RNA transcription + 0.21675 L-serine + 0.0079397 Siroheme + 0.0079397 sulfate + 0.0079397 Spermidine + 0.0018061 Stearoyllipoteichoic acid (n=24), linked, unsubstituted + 0.0018061 Stearoyllipoteichoic acid (n=24), linked, N-acetyl-D-glucosamine + 0.0018061 Stearoyllipoteichoic acid (n=24), linked, D-alanine substituted + 0.0018061 Stearoyllipoteichoic acid (n=24), linked, glucose substituted + 0.0018061 minor teichoic acid (acetylgalactosamine glucose phosphate, n=30) + 0.0079397 5,6,7,8-Tetrahydrofolate + 0.0079397 Thiamine diphosphate + 0.18684 L-threonine + 0.054496 L-tryptophan + 0.11104 L-tyrosine + 0.0018061 Undecaprenyl diphosphate + 0.028225 UTP + 0.30772 L-valine + 0.0079397 Zinc → 0.0072242 Peptidoglycan polymer (n-1 subunits) + 41.257 ADP + 0.0079397 apoprotein + Produced biomass + 0.0079397 Cobinamide + 0.0079397 5,6-Dimethylbenzimidazole + 45.354 H2O + 41.2491 phosphate + 0.1849 Diphosphate | cytosol | - | - | -